NAD metabolism in an organism or community that the file does not name
Subsystem of Brevinemataceae_MAG_01_testmultiplegenomes (TheMEMOLab/SalmonMicrobialGenomeAtlas_SMGA), a genome-scale metabolic model of an organism or community that the file does not name. It holds 8 reactions and 5 genes.

1. NAD Kinase (NADK), EC 2.7.1.23
   ATP + NAD+ → ADP + H+ + NADP+  (cytosol)
   Genes: Brevinemataceae_MAG_01__testmultiplegenomes.RAST.CDS.778

2. NAD kinase (dTTP) (NADK2), EC 2.7.1.23
   dTTP + NAD+ → dTDP + H+ + NADP+  (cytosol)
   Genes: Brevinemataceae_MAG_01__testmultiplegenomes.RAST.CDS.778

3. NADH peroxidase (NPR)
   Hydrogen peroxide + H+ + NADH → 2 H2O + NAD+  (cytosol)
   Genes: Brevinemataceae_MAG_01__testmultiplegenomes.RAST.CDS.1062

4. NAD synthase (nh3) (NADS1), EC 6.3.1.5, 6.3.5.1
   ATP + Deamino-NAD+ + Ammonium → AMP + H+ + NAD+ + Diphosphate  (cytosol)
   Genes: Brevinemataceae_MAG_01__testmultiplegenomes.RAST.CDS.12

5. NAPRTase (NAPRT), EC 2.4.2.11
   H+ + Nicotinate + 5-Phospho-alpha-D-ribose 1-diphosphate → Nicotinate D-ribonucleotide + Diphosphate  (cytosol)

6. Nicotinate-Nucleotide Adenylyltransferase (NNATr), EC 2.7.7.1, 2.7.7.18
   ATP + H+ + Nicotinate D-ribonucleotide → Deamino-NAD+ + Diphosphate  (cytosol)

7. Nicotinate-nucleotide dimethylbenzimidazole phosphoribosyltransferase (NNDMBRT), EC 2.4.2.21
   5,6-Dimethylbenzimidazole + Nicotinate D-ribonucleotide → N1-(5-Phospho-alpha-D-ribosyl)-5,6-dimethylbenzimidazole + H+ + Nicotinate  (cytosol)

8. Nicotinate D-Ribonucleotide Phosphohydrolase (NT5C), EC 3.1.3.-, 3.1.3.5
   H2O + Nicotinate D-ribonucleotide → Nicotinate D-ribonucleoside + phosphate  (cytosol)
   Genes: Brevinemataceae_MAG_01__testmultiplegenomes.RAST.CDS.439 or Brevinemataceae_MAG_01__testmultiplegenomes.RAST.CDS.929